Glycerophospholipid metabolism in Limosilactobacillus reuteri
Subsystem of Lactobacillus reuteri strain HI24 (Tjmoutinho/Lactobacillus), a genome-scale metabolic model of Limosilactobacillus reuteri. It holds 9 reactions and 7 genes.
The model file names no subsystems; reactions are grouped by the subsystem or pathway that their identifiers have in BiGG, VMH, KEGG or MetaCyc, so a group may be only a fragment of its pathway.

reaction | equation | compartment | EC | gene rule | PMID
sn-Glycero-3-phosphocholine glycerophosphohydrolase | H2O + Glycerophosphocholine → H+ + Glycerol-3-phosphate + Choline | cytosol | 3.1.4.2, 3.1.4.46 | 1598_._264_._peg_._2174 or 1598_._264_._peg_._2175 | -
sn-Glycerol-3-phosphate:NADP+ 2-oxidoreductase | NADP + Glycerol-3-phosphate ⇌ NADPH + H+ + Glycerone-phosphate | cytosol | 1.1.1.94 | 1598_._264_._peg_._701 or 1598_._264_._peg_._701 | -
sn-Glycerol-3-phosphate:NAD+ 2-oxidoreductase | NAD + Glycerol-3-phosphate ⇌ NADH + H+ + Glycerone-phosphate | cytosol | 1.1.1.8, 1.1.1.94 | 1598_._264_._peg_._701 or 1598_._264_._peg_._701 | -
Acyl-CoA:glycerone-phosphate O-acyltransferase | Glycerone-phosphate + Acyl-CoA ⇌ CoA + Acylglycerone phosphate | cytosol | 2.3.1.42 | 1598_._264_._peg_._1702 | -
sn-Glycero-3-phosphoethanolamine glycerophosphohydrolase | H2O + Glycerophosphoethanolamine ⇌ H+ + Glycerol-3-phosphate + Aminoethanol | cytosol | 3.1.4.2, 3.1.4.46 | 1598_._264_._peg_._2174 or 1598_._264_._peg_._2175 | -
CTP:sn-glycerol-3-phosphate cytidylyltransferase | CTP + Glycerol-3-phosphate → PPi + CDPglycerol | cytosol | 2.7.7.39 | - | -
ethanolamine ammonia-lyase (acetaldehyde-forming) | Aminoethanol ⇌ NH3 + Acetaldehyde | cytosol | 4.3.1.7 | 1598_._264_._peg_._976 | -
ATP:choline phosphotransferase | ATP + Choline ⇌ ADP + H+ + Phosphocholine | cytosol | 2.7.1.32 | 1598_._264_._peg_._1535 | -
CTP:ethanolamine-phosphate cytidylyltransferase | CTP + Phosphoethanolamine ⇌ PPi + CDPethanolamine | cytosol | 2.7.7.14 | 1598_._264_._peg_._1012 | -